Glycine and Serine Metabolism in Escherichia coli str. K-12 substr. MG1655
Subsystem of ijo1366_netrxn_irreversible2 (dmccloskey/SBaaS), a genome-scale metabolic model of Escherichia coli str. K-12 substr. MG1655. It holds 8 reactions and 7 genes.

1. D-serine dehydrogenase (DSERDHr)
   NADP+ + D-Serine → H+ + 2-Aminomalonate semialdehyde + NADPH  (cytoplasm)
   Genes: ydfG [b1539]

2. DSERDHr_reverse
   H+ + 2-Aminomalonate semialdehyde + NADPH → NADP+ + D-Serine  (cytoplasm)
   Genes: ydfG [b1539]

3. D-serine deaminase (SERD_D), EC 4.3.1.18
   D-Serine → Ammonium + Pyruvate  (cytoplasm)
   Genes: dsdA [b2366]

4. LSERDHr_reverse
   H+ + 2-Aminomalonate semialdehyde + NADPH → NADP+ + L-Serine  (cytoplasm)
   Genes: ydfG [b1539]

5. glycine hydroxymethyltransferase, reversible (GHMT2r), EC 2.1.2.1
   5,6,7,8-Tetrahydrofolate + L-Serine → Glycine + H2O + 5,10-Methylenetetrahydrofolate  (cytoplasm)
   Genes: glyA [b2551]

6. GHMT2r_reverse
   Glycine + H2O + 5,10-Methylenetetrahydrofolate → 5,6,7,8-Tetrahydrofolate + L-Serine  (cytoplasm)
   Genes: glyA [b2551]

7. L-serine dehydrogenase (LSERDHr), EC 1.1.1.276
   NADP+ + L-Serine → H+ + 2-Aminomalonate semialdehyde + NADPH  (cytoplasm)
   Genes: ydfG [b1539]

8. L-serine deaminase (SERD_L), EC 4.3.1.15, 4.3.1.17, 4.3.1.19
   L-Serine → Pyruvate + Ammonium  (cytoplasm)
   Genes: tdcG [b4471] or sdaA [b1814] or sdaB [b2797] or tnaA [b3708]

Genes: ydfG, glyA, dsdA, tdcG, sdaA, sdaB, tnaA